Glutathione metabolism in Halotalea alkalilenta
Subsystem of KBase model GCF_001648175.1, a genome-scale metabolic model of Halotalea alkalilenta. It holds 6 reactions and 14 genes.
The model file names no subsystems; reactions are grouped by the subsystem or pathway that their identifiers have in BiGG, VMH, KEGG or MetaCyc, so a group may be only a fragment of its pathway.

1. gamma-L-Glutamyl-L-cysteine:glycine ligase (ADP-forming), EC 6.3.2.3
   ATP + Glycine + gamma-Glutamylcysteine -> ADP + Phosphate + GSH + H+  (cytosol)
   Genes: A5892_RS03520

2. Glutathione:hydrogen-peroxide oxidoreductase, EC 1.11.1.9
   H2O2 + 2 GSH -> 2 H2O + Oxidized glutathione  (cytosol)
   Genes: A5892_RS04720 and A5892_RS17240

3. glutathione:NADP+ oxidoreductase, EC 1.6.4.2, 1.8.1.7
   NADP + 2 GSH <-> NADPH + H+ + Oxidized glutathione  (cytosol)
   Genes: A5892_RS12695

4. glutathione gamma-glutamylaminopeptidase, EC 2.3.2.2, 3.4.19.13
   H2O + GSH <-> L-Glutamate + Cys-Gly  (cytosol)
   Genes: A5892_RS06185 and A5892_RS18375 and A5892_RS12295 and A5892_RS05600

5. L-Glutamate:L-cysteine gamma-ligase (ADP-forming), EC 6.3.2.2
   ATP + L-Glutamate + L-Cysteine -> ADP + Phosphate + H+ + gamma-Glutamylcysteine  (cytosol)
   Genes: A5892_RS16705

6. L-cysteinylglycine dipeptidase, EC 3.4.11.1, 3.4.11.2, 3.4.11.23
   H2O + Cys-Gly <-> Glycine + L-Cysteine  (cytosol)
   Genes: A5892_RS05195 or A5892_RS17705 or A5892_RS13045 or A5892_RS05020 or A5892_RS17280 or A5892_RS17280